One subsystem of Gut microbiome atlas model msp_0327, a genome-scale metabolic model of [Bacteroides] sp. CAG:545 (metagenomic species pangenome msp_0327): 6 reactions.
The model file names no subsystems; reactions are grouped by the subsystem or pathway that their identifiers have in BiGG, VMH, KEGG or MetaCyc, so a group may be only a fragment of its pathway.

1. Catechol:oxygen 2,3-oxidoreductase(decyclizing), EC 1.13.11.2
   O2 + Catechol → H+ + 2-Hydroxymuconic semialdehyde  (cytosol)

2. 2-hydroxymuconic semi-aldehyde, EC 3.7.1.9
   H2O + 2-Hydroxymuconic semialdehyde → Formate + H+ + Oxopent-4-enoate  (cytosol)

3. 4-Carboxymuconolactone carboxy-lyase, EC 4.1.1.44
   H+ + 4-Carboxymuconolactone ⇌ CO2 + 3-oxoadipate-enol-lactone  (cytosol)

4. 2-Hydroxy-2-hydropyrone-4,6-dicarboxylate:NAD+ 6-oxidoreductase, EC 1.2.1.45
   NAD + 2-Hydroxy-2-hydropyrone-4,6-dicarboxylate → NADH + H+ + 2-Pyrone-4,6-dicarboxylate  (cytosol)

5. 2-Hydroxy-2-hydropyrone-4,6-dicarboxylate:NADP+ 6-oxidoreductase, EC 1.2.1.45
   NADP + 2-Hydroxy-2-hydropyrone-4,6-dicarboxylate ⇌ NADPH + H+ + 2-Pyrone-4,6-dicarboxylate  (cytosol)

6. rxn03864, EC 1.1.1.-
   NADH + H+ + 2-Oxocyclohexane-1-carbonyl-CoA → NAD + 2-Hydroxycyclohexane-1-carboxyl-CoA  (cytosol)

Subsystem: Benzoate degradation